thiazole component of thiamine diphosphate biosynthesis II in an organism or community that the file does not name
Subsystem of DL (cumbof/muODE), a genome-scale metabolic model of an organism or community that the file does not name. It holds 4 reactions and 5 genes.

1. 1-Deoxy-D-xylulose-5-phosphate pyruvate-lyase (carboxylating), EC 2.2.1.7
   H+ + Pyruvate + Glyceraldehyde3-phosphate -> CO2 + 1-deoxy-D-xylulose5-phosphate  (cytosol)
   Genes: CP102280_1_1466 or CP102280_1_2505

2. thiazole synthase, EC 2.8.1.10
   1-deoxy-D-xylulose5-phosphate + C-terminal Gly-NH-CH(2)-C(O)SH residue + Iminoglycine -> 2 H2O + (2R,5Z)-4-methyl-5-[2-(phosphonatooxy)ethylidene]-2,5-dihydro-1,3-thiazole-2-carboxylate + C-terminal Gly-Gly residue  (cytosol)
   Genes: CP102280_1_616

3. RXN-9787, EC 2.8.1.7
   L-Cysteine + a [ThiI sulfur-carrier protein]-L-cysteine -> L-Alanine + a ThiI persulfide  (cytosol)
   Genes: CP102280_1_1513 or CP102280_1_937

4. RXN-9788, EC 2.8.1.7
   2 Reducedferredoxin + a ThiI persulfide + Adenylated-ThiS-Proteins -> AMP + 2 Oxidizedferredoxin + a [ThiI sulfur-carrier protein]-L-cysteine + C-terminal Gly-NH-CH(2)-C(O)SH residue  (cytosol)
   Genes: CP102280_1_1513 or CP102280_1_937